Cardiolipin Biosynthesis CL(10:0/i-15:0/17:0/24:0) (SMP0181414)

Organism: Homo sapiens
Category: Metabolic

Summary
Cardiolipin (CL) is an important component of the inner mitochondrial membrane where it constitutes about 20% of the total lipid composition. It is essential for the optimal function of numerous enzymes that are involved in mitochondrial energy metabolism (Wikipedia). Cardiolipin biosynthesis occurs mainly in the mitochondria, but there also exists an alternative synthesis route for CDP-diacylglycerol that takes place in the endoplasmic reticulum. This second route may supplement this pathway. All membrane-localized enzymes are coloured dark green in the image. First, dihydroxyacetone phosphate (or glycerone phosphate) from glycolysis is used by the cytosolic enzyme glycerol-3-phosphate dehydrogenase [NAD(+)] to synthesize sn-glycerol 3-phosphate. Second, the mitochondrial outer membrane enzyme glycerol-3-phosphate acyltransferase esterifies an acyl-group to the sn-1 position of sn-glycerol 3-phosphate to form 1-acyl-sn-glycerol 3-phosphate (lysophosphatidic acid or LPA). Third, the enzyme 1-acyl-sn-glycerol-3-phosphate acyltransferase converts LPA into phosphatidic acid (PA or 1,2-diacyl-sn-glycerol 3-phosphate) by esterifying an acyl-group to the sn-2 position of the glycerol backbone. PA is then transferred to the inner mitochondrial membrane to continue cardiolipin synthesis. Fourth, magnesium-dependent phosphatidate cytidylyltransferase catalyzes the conversion of PA into CDP-diacylglycerol. Fifth, CDP-diacylglycerol--glycerol-3-phosphate 3-phosphatidyltransferase synthesizes phosphatidylglycerophosphate (PGP). Sixth, phosphatidylglycerophosphatase and protein-tyrosine phosphatase dephosphorylates PGP to form phosphatidylglycerol (PG). Last, cardiolipin synthase catalyzes the synthesis of cardiolipin by transferring a phosphatidyl group from a second CDP-diacylglycerol to PG. It requires a divalent metal cation cofactor.

References
PMID 16678169, PMID 21173190, PMID 22409430, PMID 16460752, PMID 24549054, PMID 7772607, PMID 14702039, PMID 17974005